Glutamate metabolism in Homo sapiens
Subsystem of reconB (resendislab/Modeling_Heterogeneity_Cancer_Metabolism_MICOM), a genome-scale metabolic model of Homo sapiens. It holds 4 reactions and 6 genes.

- 2-oxoglutarate(2-) + L-alanine ⇌ pyruvate + L-glutamate(1-) in the cytoplasm. L-alanine transaminase (EC 2.6.1.2), encoded by GPT2 [HGNC:18062] or GPT [HGNC:4552]. PMID 11863375.
- ammonium + ATP(4-) + L-glutamate(1-) → ADP(3-) + H+ + phosphate + L-glutamine in the cytoplasm. glutamine synthetase (EC 6.3.1.2), encoded by LGSN [HGNC:21016] or GLUL [HGNC:4341].
- H2O + NAD(1-) + L-glutamate(1-) ⇌ H+ + 2-oxoglutarate(2-) + NADH(2-) + ammonium in the mitochondrion. glutamate dehydrogenase (NAD) (mitochondrial) (EC 1.4.1.3), encoded by GLUD1 [HGNC:4335] or GLUD2 [HGNC:4336]. PMID 12324473, 3368458.
- H2O + NADP(3-) + L-glutamate(1-) ⇌ H+ + NADPH(4-) + 2-oxoglutarate(2-) + ammonium in the mitochondrion. glutamate dehydrogenase (NADP), mitochondrial (EC 1.4.1.4), encoded by GLUD1 [HGNC:4335] or GLUD2 [HGNC:4336]. PMID 12324473, 3368458.

Genes: GPT2, GPT, LGSN, GLUL, GLUD1, GLUD2